Aminoacyl-tRNA biosynthesis in Natrinema pellirubrum (strain DSM 15624 / JCM 10476 / NCIMB 786)
Subsystem of Path2Models BMID000000142213, a genome-scale metabolic model of Natrinema pellirubrum (strain DSM 15624 / JCM 10476 / NCIMB 786). It holds 21 reactions and 26 genes.
The model assigns no subsystems; reactions are grouped by the KEGG pathway of their KEGG reaction, so a group may be only a fragment of its pathway. Arrows are two-way because the pipeline did not curate directions.

reaction | equation | compartment | EC | gene rule | PMID
L-Cysteine:tRNA(Cys) ligase (AMP-forming) | H(+) + ATP + L-cysteine zwitterion + tRNA(Cys) <-> diphosphate(3-) + AMP + L-cysteinyl-tRNA(Cys) | intracellular | 6.1.1.16 | cysS | -
L-glutamate:tRNA(Glu) ligase (AMP-forming) | ATP + L-glutamate + tRNA(Glu) <-> diphosphate(3-) + AMP + L-glutamyl-tRNA(Glu) | intracellular | 6.1.1.17, 6.1.1.24 | NATPE_RS08160 | -
Glu-tRNA(Gln):L-glutamine amido-ligase(ADP-forming) | H2O + ATP + L-glutamine zwitterion + L-glutamyl-tRNA(Glu) <-> 2 H(+) + ADP + L-glutamate + Gln-tRNA(Gln) + phosphate | intracellular | 6.3.5.7 | NATPE_RS10065 or gatE or gatA or gatC or gatB or gatD | -
Asp-tRNA(Asn):L-glutamine amido-ligase (ADP-forming) | H2O + ATP + L-glutamine zwitterion + L-aspartyl-tRNA(Asn) <-> 2 H(+) + ADP + L-glutamate + Asn-tRNA(Asn) + phosphate | intracellular | 6.3.5.6 | NATPE_RS10065 or gatA or gatC or gatB | -
L-Isoleucine:tRNA(Ile) ligase (AMP-forming) | H(+) + diphosphate(3-) + AMP + L-isoleucyl-tRNA(Ile) <-> L-isoleucine zwitterion + ATP + tRNA(Ile) | intracellular | 6.1.1.5 | ileS | -
L-Histidine:tRNA(His) ligase (AMP-forming) | H(+) + diphosphate(3-) + AMP + L-histidyl-tRNA(His) <-> L-histidine zwitterion + ATP + tRNA(His) | intracellular | 6.1.1.21 | hisS | -
L-Phenylalanine:tRNA(Ala) ligase (AMP-forming) | H(+) + diphosphate(3-) + AMP + L-phenylalanyl-tRNA(Phe) <-> ATP + tRNA(Phe) + L-phenylalanine | intracellular | 6.1.1.20 | pheT or pheS | -
L-Arginine:tRNA(Arg) ligase (AMP-forming) | 2 H(+) + diphosphate(3-) + AMP + Arg-tRNA(Arg) <-> ATP + L-argininium(1+) + tRNA(Arg) | intracellular | 6.1.1.19 | argS | -
glycine:tRNA(Gly) ligase (AMP-forming) | H(+) + diphosphate(3-) + AMP + glycyl-tRNA(Gly) <-> glycine + ATP + tRNA(Gly) | intracellular | 6.1.1.14 | glyS | -
L-Aspartate:tRNA(Asp) ligase (AMP-forming) | ATP + L-aspartate(1-) + tRNA(Asp) <-> diphosphate(3-) + AMP + L-aspartyl-tRNA(Asn) | intracellular | 6.1.1.12, 6.1.1.23 | aspS | -
L-Serine:tRNA(Ser) ligase (AMP-forming) | H(+) + diphosphate(3-) + AMP + L-seryl-tRNA(Ser) <-> ATP + L-serine + tRNA(Ser) | intracellular | 6.1.1.11 | serS | -
L-serine:tRNASec ligase (AMP-forming) | H(+) + ATP + L-serine + tRNA(Sec) <-> diphosphate(3-) + AMP + L-seryl-tRNA(Sec) | intracellular | 6.1.1.11 | serS | -
L-Methionine:tRNAMet ligase (AMP-forming) | H(+) + diphosphate(3-) + AMP + Met-tRNA(Met) <-> ATP + L-methionine zwitterion + tRNA(Met) | intracellular | 6.1.1.10 | metG | -
L-Valine:tRNAVal ligase (AMP-forming) | H(+) + diphosphate(3-) + AMP + L-valyl-tRNA(Val) <-> L-valine zwitterion + ATP + tRNA(Val) | intracellular | 6.1.1.9 | NATPE_RS02885 | -
L-Alanine:tRNA(Ala) ligase (AMP-forming) | H(+) + diphosphate(3-) + AMP + Ala-tRNA(Ala) <-> ATP + L-alanine zwitterion + tRNA(Ala) | intracellular | 6.1.1.7 | alaS or NATPE_RS09645 | -
L-Lysine:tRNALys ligase (AMP-forming) | H(+) + ATP + L-lysinium(1+) + MNXM95609 <-> diphosphate(3-) + AMP + L-lysyl-tRNA(Lys) | intracellular | 6.1.1.6 | lysS | -
L-Leucine:tRNA(Leu) ligase (AMP-forming) | H(+) + diphosphate(3-) + AMP + Leu-tRNA(Leu) <-> L-leucine zwitterion + ATP + tRNA(Leu) | intracellular | 6.1.1.4 | leuS or leuS | -
L-Threonine:tRNA(Thr) ligase (AMP-forming) | H(+) + diphosphate(3-) + AMP + L-threonyl-tRNA(Thr) <-> L-threonine zwitterion + ATP + tRNA(Thr) | intracellular | 6.1.1.3 | thrS | -
L-Tryptophan -tRNA(Trp) ligase (AMP-forming) | H(+) + diphosphate(3-) + AMP + L-tryptophyl-tRNA(Trp) <-> ATP + tRNA(Trp) + L-tryptophan zwitterion | intracellular | 6.1.1.2 | NATPE_RS00975 | -
L-Tyrosine:tRNA(Tyr) ligase (AMP-forming) | H(+) + diphosphate(3-) + AMP + L-tyrosyl-tRNA(Tyr) <-> ATP + L-tyrosine zwitterion + tRNA(Tyr) | intracellular | 6.1.1.1 | NATPE_RS04650 | -
L-proline:tRNA(Pro) ligase (AMP-forming) | H(+) + diphosphate(3-) + AMP + L-prolyl-tRNA(Pro) <-> L-proline + ATP + tRNA(Pro) | intracellular | 6.1.1.15 | proS | -